Fatty acid metabolism - Deinococcus geothermalis
KEGG pathway dge01212
Organism: Deinococcus geothermalis (Prokaryotes > Bacteria > Deinococcota > Deinococcus)
The steps and any description are KEGG's general ones. This genome's genes are matched to them by orthology.
Class: Pathway map

[Fatty acid biosynthesis, elongation (module M00083, complete in this genome)]
1. Acetyl-[acyl-carrier protein] + Malonyl-[acyl-carrier protein] => Acetoacetyl-[acp]. Acetyl-[acyl-carrier protein] + Malonyl-[acyl-carrier protein] <=> Acetoacetyl-[acp] + CO2 + Acyl-carrier protein (R04355, EC 2.3.1.179). Catalysed by 3-oxoacyl-[acyl-carrier-protein] synthase II: Dgeo_0437.
2. Acetoacetyl-[acp] => (3R)-3-Hydroxybutanoyl-[acyl-carrier protein]. (3R)-3-Hydroxybutanoyl-[acyl-carrier protein] + NADP+ <=> Acetoacetyl-[acp] + NADPH + H+ (R04533, EC 1.1.1.100). Catalysed by 3-oxoacyl-[acyl-carrier protein] reductase: Dgeo_0109, Dgeo_0435, Dgeo_1963.
3. (3R)-3-Hydroxybutanoyl-[acyl-carrier protein] => But-2-enoyl-[acyl-carrier protein]. (3R)-3-Hydroxybutanoyl-[acyl-carrier protein] <=> But-2-enoyl-[acyl-carrier protein] + H2O (R04428, EC 4.2.1.59). Catalysed by 3-hydroxyacyl-[acyl-carrier-protein] dehydratase: Dgeo_1182.
4. But-2-enoyl-[acyl-carrier protein] => Butyryl-[acp]. Butyryl-[acp] + NAD+ <=> But-2-enoyl-[acyl-carrier protein] + NADH + H+ (R04429, EC 1.3.1.9). Catalysed by enoyl-[acyl-carrier protein] reductase I: Dgeo_0260. Alternatively: Butyryl-[acp] + NADP+ <=> But-2-enoyl-[acyl-carrier protein] + NADPH + H+ (R04430, EC 1.3.1.10). Catalysed by enoyl-[acyl-carrier protein] reductase I: Dgeo_0260.
5. Butyryl-[acp] + Malonyl-[acyl-carrier protein] => 3-Oxohexanoyl-[acp]. Butyryl-[acp] + Malonyl-[acyl-carrier protein] <=> 3-Oxohexanoyl-[acp] + CO2 + Acyl-carrier protein (R04952, EC 2.3.1.179). Catalysed by 3-oxoacyl-[acyl-carrier-protein] synthase II: Dgeo_0437.
6. 3-Oxohexanoyl-[acp] => (3R)-3-Hydroxyhexanoyl-[acyl-carrier protein]. (3R)-3-Hydroxyhexanoyl-[acyl-carrier protein] + NADP+ <=> 3-Oxohexanoyl-[acp] + NADPH + H+ (R04953, EC 1.1.1.100). Catalysed by 3-oxoacyl-[acyl-carrier protein] reductase: Dgeo_0109, Dgeo_0435, Dgeo_1963.
7. (3R)-3-Hydroxyhexanoyl-[acyl-carrier protein] => trans-Hex-2-enoyl-[acp]. (3R)-3-Hydroxyhexanoyl-[acyl-carrier protein] <=> trans-Hex-2-enoyl-[acp] + H2O (R04954, EC 4.2.1.59). Catalysed by 3-hydroxyacyl-[acyl-carrier-protein] dehydratase: Dgeo_1182.
8. trans-Hex-2-enoyl-[acp] => Hexanoyl-[acp]. Hexanoyl-[acp] + NAD+ <=> trans-Hex-2-enoyl-[acp] + NADH + H+ (R04955, EC 1.3.1.9). Catalysed by enoyl-[acyl-carrier protein] reductase I: Dgeo_0260. Alternatively: Hexanoyl-[acp] + NADP+ <=> trans-Hex-2-enoyl-[acp] + NADPH + H+ (R04956, EC 1.3.1.10). Catalysed by enoyl-[acyl-carrier protein] reductase I: Dgeo_0260.
9. Hexanoyl-[acp] + Malonyl-[acyl-carrier protein] => 3-Oxooctanoyl-[acp]. Hexanoyl-[acp] + Malonyl-[acyl-carrier protein] <=> 3-Oxooctanoyl-[acp] + CO2 + Acyl-carrier protein (R04957, EC 2.3.1.179). Catalysed by 3-oxoacyl-[acyl-carrier-protein] synthase II: Dgeo_0437.
10. 3-Oxooctanoyl-[acp] => (3R)-3-Hydroxyoctanoyl-[acyl-carrier protein]. (3R)-3-Hydroxyoctanoyl-[acyl-carrier protein] + NADP+ <=> 3-Oxooctanoyl-[acp] + NADPH + H+ (R04536, EC 1.1.1.100). Catalysed by 3-oxoacyl-[acyl-carrier protein] reductase: Dgeo_0109, Dgeo_0435, Dgeo_1963.
11. (3R)-3-Hydroxyoctanoyl-[acyl-carrier protein] => trans-Oct-2-enoyl-[acp]. (3R)-3-Hydroxyoctanoyl-[acyl-carrier protein] <=> trans-Oct-2-enoyl-[acp] + H2O (R04537, EC 4.2.1.59). Catalysed by 3-hydroxyacyl-[acyl-carrier-protein] dehydratase: Dgeo_1182.
12. trans-Oct-2-enoyl-[acp] => Octanoyl-[acp]. Octanoyl-[acp] + NAD+ <=> trans-Oct-2-enoyl-[acp] + NADH + H+ (R04958, EC 1.3.1.9). Catalysed by enoyl-[acyl-carrier protein] reductase I: Dgeo_0260. Alternatively: Octanoyl-[acp] + NADP+ <=> trans-Oct-2-enoyl-[acp] + NADPH + H+ (R04959, EC 1.3.1.10). Catalysed by enoyl-[acyl-carrier protein] reductase I: Dgeo_0260.
13. Octanoyl-[acp] + Malonyl-[acyl-carrier protein] => 3-Oxodecanoyl-[acp]. Octanoyl-[acp] + Malonyl-[acyl-carrier protein] <=> 3-Oxodecanoyl-[acp] + CO2 + Acyl-carrier protein (R04960, EC 2.3.1.179). Catalysed by 3-oxoacyl-[acyl-carrier-protein] synthase II: Dgeo_0437.
14. 3-Oxodecanoyl-[acp] => (3R)-3-Hydroxydecanoyl-[acyl-carrier protein]. (3R)-3-Hydroxydecanoyl-[acyl-carrier protein] + NADP+ <=> 3-Oxodecanoyl-[acp] + NADPH (R04534, EC 1.1.1.100). Catalysed by 3-oxoacyl-[acyl-carrier protein] reductase: Dgeo_0109, Dgeo_0435, Dgeo_1963.
15. (3R)-3-Hydroxydecanoyl-[acyl-carrier protein] => trans-Dec-2-enoyl-[acp]. (3R)-3-Hydroxydecanoyl-[acyl-carrier protein] <=> trans-Dec-2-enoyl-[acp] + H2O (R04535, EC 4.2.1.59). Catalysed by 3-hydroxyacyl-[acyl-carrier-protein] dehydratase: Dgeo_1182.
16. trans-Dec-2-enoyl-[acp] => Decanoyl-[acp]. Decanoyl-[acp] + NAD+ <=> trans-Dec-2-enoyl-[acp] + NADH + H+ (R04961, EC 1.3.1.9). Catalysed by enoyl-[acyl-carrier protein] reductase I: Dgeo_0260. Alternatively: Decanoyl-[acp] + NADP+ <=> trans-Dec-2-enoyl-[acp] + NADPH + H+ (R04962, EC 1.3.1.10). Catalysed by enoyl-[acyl-carrier protein] reductase I: Dgeo_0260.
17. Decanoyl-[acp] + Malonyl-[acyl-carrier protein] => 3-Oxododecanoyl-[acp]. Decanoyl-[acp] + Malonyl-[acyl-carrier protein] <=> 3-Oxododecanoyl-[acp] + CO2 + Acyl-carrier protein (R04963, EC 2.3.1.179). Catalysed by 3-oxoacyl-[acyl-carrier-protein] synthase II: Dgeo_0437.
18. 3-Oxododecanoyl-[acp] => (3R)-3-Hydroxydodecanoyl-[acyl-carrier protein]. (3R)-3-Hydroxydodecanoyl-[acyl-carrier protein] + NADP+ <=> 3-Oxododecanoyl-[acp] + NADPH + H+ (R04964, EC 1.1.1.100). Catalysed by 3-oxoacyl-[acyl-carrier protein] reductase: Dgeo_0109, Dgeo_0435, Dgeo_1963.
19. (3R)-3-Hydroxydodecanoyl-[acyl-carrier protein] => trans-Dodec-2-enoyl-[acp]. (3R)-3-Hydroxydodecanoyl-[acyl-carrier protein] <=> trans-Dodec-2-enoyl-[acp] + H2O (R04965, EC 4.2.1.59). Catalysed by 3-hydroxyacyl-[acyl-carrier-protein] dehydratase: Dgeo_1182.
20. trans-Dodec-2-enoyl-[acp] => Dodecanoyl-[acyl-carrier protein]. Dodecanoyl-[acyl-carrier protein] + NAD+ <=> trans-Dodec-2-enoyl-[acp] + NADH + H+ (R04724, EC 1.3.1.9). Catalysed by enoyl-[acyl-carrier protein] reductase I: Dgeo_0260. Alternatively: Dodecanoyl-[acyl-carrier protein] + NADP+ <=> trans-Dodec-2-enoyl-[acp] + NADPH + H+ (R04725, EC 1.3.1.10). Catalysed by enoyl-[acyl-carrier protein] reductase I: Dgeo_0260.
21. Dodecanoyl-[acyl-carrier protein] + Malonyl-[acyl-carrier protein] => 3-Oxotetradecanoyl-[acp]. Dodecanoyl-[acyl-carrier protein] + Malonyl-[acyl-carrier protein] <=> 3-Oxotetradecanoyl-[acp] + CO2 + Acyl-carrier protein (R04726, EC 2.3.1.179). Catalysed by 3-oxoacyl-[acyl-carrier-protein] synthase II: Dgeo_0437.
22. 3-Oxotetradecanoyl-[acp] => (3R)-3-Hydroxytetradecanoyl-[acyl-carrier protein]. (3R)-3-Hydroxytetradecanoyl-[acyl-carrier protein] + NADP+ <=> 3-Oxotetradecanoyl-[acp] + NADPH + H+ (R04566, EC 1.1.1.100). Catalysed by 3-oxoacyl-[acyl-carrier protein] reductase: Dgeo_0109, Dgeo_0435, Dgeo_1963.
23. (3R)-3-Hydroxytetradecanoyl-[acyl-carrier protein] => trans-Tetradec-2-enoyl-[acp]. (3R)-3-Hydroxytetradecanoyl-[acyl-carrier protein] <=> trans-Tetradec-2-enoyl-[acp] + H2O (R04568, EC 4.2.1.59). Catalysed by 3-hydroxyacyl-[acyl-carrier-protein] dehydratase: Dgeo_1182.
24. trans-Tetradec-2-enoyl-[acp] => Tetradecanoyl-[acp]. Tetradecanoyl-[acp] + NAD+ <=> trans-Tetradec-2-enoyl-[acp] + NADH + H+ (R04966, EC 1.3.1.9). Catalysed by enoyl-[acyl-carrier protein] reductase I: Dgeo_0260. Alternatively: Tetradecanoyl-[acp] + NADP+ <=> trans-Tetradec-2-enoyl-[acp] + NADPH + H+ (R04967, EC 1.3.1.10). Catalysed by enoyl-[acyl-carrier protein] reductase I: Dgeo_0260.
25. Tetradecanoyl-[acp] + Malonyl-[acyl-carrier protein] => 3-Oxohexadecanoyl-[acp]. Tetradecanoyl-[acp] + Malonyl-[acyl-carrier protein] <=> 3-Oxohexadecanoyl-[acp] + CO2 + Acyl-carrier protein (R04968, EC 2.3.1.179). Catalysed by 3-oxoacyl-[acyl-carrier-protein] synthase II: Dgeo_0437.
26. 3-Oxohexadecanoyl-[acp] => (3R)-3-Hydroxypalmitoyl-[acyl-carrier protein]. (3R)-3-Hydroxypalmitoyl-[acyl-carrier protein] + NADP+ <=> 3-Oxohexadecanoyl-[acp] + NADPH + H+ (R04543, EC 1.1.1.100). Catalysed by 3-oxoacyl-[acyl-carrier protein] reductase: Dgeo_0109, Dgeo_0435, Dgeo_1963.
27. (3R)-3-Hydroxypalmitoyl-[acyl-carrier protein] => trans-Hexadec-2-enoyl-[acp]. (3R)-3-Hydroxypalmitoyl-[acyl-carrier protein] <=> trans-Hexadec-2-enoyl-[acp] + H2O (R04544, EC 4.2.1.59). Catalysed by 3-hydroxyacyl-[acyl-carrier-protein] dehydratase: Dgeo_1182.
28. trans-Hexadec-2-enoyl-[acp] => Hexadecanoyl-[acp]. Hexadecanoyl-[acp] + NAD+ <=> trans-Hexadec-2-enoyl-[acp] + NADH + H+ (R04969, EC 1.3.1.9). Catalysed by enoyl-[acyl-carrier protein] reductase I: Dgeo_0260. Alternatively: Hexadecanoyl-[acp] + NADP+ <=> trans-Hexadec-2-enoyl-[acp] + NADPH + H+ (R04970, EC 1.3.1.10). Catalysed by enoyl-[acyl-carrier protein] reductase I: Dgeo_0260.

[Fatty acid biosynthesis, initiation (module M00082, complete in this genome)]
1. Acetyl-CoA => Malonyl-CoA. ATP + Acetyl-CoA + HCO3- <=> ADP + Orthophosphate + Malonyl-CoA (R00742, EC 6.4.1.2). Catalysed by acetyl-CoA carboxylase, biotin carboxylase subunit: Dgeo_0466; acetyl-CoA carboxylase carboxyl transferase subunit alpha: Dgeo_2176; acetyl-CoA carboxylase carboxyl transferase subunit beta: Dgeo_2177; acetyl-CoA carboxylase biotin carboxyl carrier protein: Dgeo_0467.
2. Malonyl-CoA => Malonyl-[acyl-carrier protein]. Malonyl-CoA + Acyl-carrier protein <=> CoA + Malonyl-[acyl-carrier protein] (R01626, EC 2.3.1.39). Catalysed by [acyl-carrier-protein] S-malonyltransferase: Dgeo_0434.
3. From the substrate of step 1: Acetyl-CoA => Acetyl-[acyl-carrier protein]. Reaction R01624. No gene is listed for this step.
4. Acetyl-[acyl-carrier protein] + Malonyl-[acyl-carrier protein] => Acetoacetyl-[acp]. Reaction R04355 (Dgeo_0437), as in step 1 of module M00083.
* Alternative to steps 3-4: Acetyl-CoA + Malonyl-[acyl-carrier protein] => Acetoacetyl-[acp]. Acetyl-CoA + Malonyl-[acyl-carrier protein] <=> Acetoacetyl-[acp] + CoA + CO2 (R10707, EC 2.3.1.180). Catalysed by 3-oxoacyl-[acyl-carrier-protein] synthase III: Dgeo_0433.

[beta-Oxidation (module M00087, partly present)]
1. Palmitoyl-CoA => trans-Hexadec-2-enoyl-CoA. Palmitoyl-CoA + FAD <=> trans-Hexadec-2-enoyl-CoA + FADH2 (R01279, EC 1.3.8.7). Catalysed by acyl-CoA dehydrogenase: Dgeo_0736, Dgeo_2399.
2. trans-Hexadec-2-enoyl-CoA <=> (S)-3-Hydroxyhexadecanoyl-CoA. Reaction R04738. No gene is listed for this step.
3. (S)-3-Hydroxyhexadecanoyl-CoA <=> 3-Oxopalmitoyl-CoA. (S)-3-Hydroxyhexadecanoyl-CoA + NAD+ <=> 3-Oxopalmitoyl-CoA + NADH + H+ (R04737, EC 1.1.1.35). Catalysed by 3-hydroxyacyl-CoA dehydrogenase: Dgeo_0617, Dgeo_0754.
4. 3-Oxopalmitoyl-CoA <=> Tetradecanoyl-CoA + Acetyl-CoA. Tetradecanoyl-CoA + Acetyl-CoA <=> CoA + 3-Oxopalmitoyl-CoA (R03991, EC 2.3.1.16). Catalysed by acetyl-CoA acyltransferase: Dgeo_0755, Dgeo_0618.
5. Tetradecanoyl-CoA => trans-Tetradec-2-enoyl-CoA. Tetradecanoyl-CoA + FAD <=> trans-Tetradec-2-enoyl-CoA + FADH2 (R03990, EC 1.3.8.7). Catalysed by acyl-CoA dehydrogenase: Dgeo_0736, Dgeo_2399.
6. trans-Tetradec-2-enoyl-CoA <=> (S)-3-Hydroxytetradecanoyl-CoA. Reaction R04740. No gene is listed for this step.
7. (S)-3-Hydroxytetradecanoyl-CoA <=> 3-Oxotetradecanoyl-CoA. (S)-3-Hydroxytetradecanoyl-CoA + NAD+ <=> 3-Oxotetradecanoyl-CoA + NADH (R04739, EC 1.1.1.35). Catalysed by 3-hydroxyacyl-CoA dehydrogenase: Dgeo_0617, Dgeo_0754.
8. 3-Oxotetradecanoyl-CoA <=> Lauroyl-CoA + Acetyl-CoA. Lauroyl-CoA + Acetyl-CoA <=> CoA + 3-Oxotetradecanoyl-CoA (R03858, EC 2.3.1.16). Catalysed by acetyl-CoA acyltransferase: Dgeo_0755, Dgeo_0618.
9. Lauroyl-CoA => 2-trans-Dodecenoyl-CoA. Lauroyl-CoA + FAD <=> 2-trans-Dodecenoyl-CoA + FADH2 (R03857, EC 1.3.8.7). Catalysed by acyl-CoA dehydrogenase: Dgeo_0736, Dgeo_2399.
10. 2-trans-Dodecenoyl-CoA <=> (S)-3-Hydroxydodecanoyl-CoA. Reaction R04170. No gene is listed for this step.
11. (S)-3-Hydroxydodecanoyl-CoA <=> 3-Oxododecanoyl-CoA. (S)-3-Hydroxydodecanoyl-CoA + NAD+ <=> 3-Oxododecanoyl-CoA + NADH + H+ (R04741, EC 1.1.1.35). Catalysed by 3-hydroxyacyl-CoA dehydrogenase: Dgeo_0617, Dgeo_0754.
12. 3-Oxododecanoyl-CoA <=> Decanoyl-CoA + Acetyl-CoA. Decanoyl-CoA + Acetyl-CoA <=> CoA + 3-Oxododecanoyl-CoA (R04742, EC 2.3.1.16). Catalysed by acetyl-CoA acyltransferase: Dgeo_0755, Dgeo_0618.
13. Decanoyl-CoA => trans-Dec-2-enoyl-CoA. Decanoyl-CoA + FAD <=> trans-Dec-2-enoyl-CoA + FADH2 (R04754, EC 1.3.8.7). Catalysed by acyl-CoA dehydrogenase: Dgeo_0736, Dgeo_2399.
14. trans-Dec-2-enoyl-CoA <=> (S)-Hydroxydecanoyl-CoA. Reaction R04744. No gene is listed for this step.
15. (S)-Hydroxydecanoyl-CoA <=> 3-Oxodecanoyl-CoA. (S)-Hydroxydecanoyl-CoA + NAD+ <=> 3-Oxodecanoyl-CoA + NADH + H+ (R04743, EC 1.1.1.35). Catalysed by 3-hydroxyacyl-CoA dehydrogenase: Dgeo_0617, Dgeo_0754.
16. 3-Oxodecanoyl-CoA <=> Octanoyl-CoA + Acetyl-CoA. Octanoyl-CoA + Acetyl-CoA <=> CoA + 3-Oxodecanoyl-CoA (R03778, EC 2.3.1.16). Catalysed by acetyl-CoA acyltransferase: Dgeo_0755, Dgeo_0618.
17. Octanoyl-CoA => trans-Oct-2-enoyl-CoA. Octanoyl-CoA + FAD <=> trans-Oct-2-enoyl-CoA + FADH2 (R03777, EC 1.3.8.7). Catalysed by acyl-CoA dehydrogenase: Dgeo_0736, Dgeo_2399.
18. trans-Oct-2-enoyl-CoA <=> (S)-3-Hydroxyoctanoyl-CoA. Reaction R04746. No gene is listed for this step.
19. (S)-3-Hydroxyoctanoyl-CoA <=> 3-Oxooctanoyl-CoA. (S)-3-Hydroxyoctanoyl-CoA + NAD+ <=> 3-Oxooctanoyl-CoA + NADH + H+ (R04745, EC 1.1.1.35). Catalysed by 3-hydroxyacyl-CoA dehydrogenase: Dgeo_0617, Dgeo_0754.
20. 3-Oxooctanoyl-CoA <=> Hexanoyl-CoA + Acetyl-CoA. Hexanoyl-CoA + Acetyl-CoA <=> CoA + 3-Oxooctanoyl-CoA (R04747, EC 2.3.1.16). Catalysed by acetyl-CoA acyltransferase: Dgeo_0755, Dgeo_0618.
21. Hexanoyl-CoA => trans-Hex-2-enoyl-CoA. Hexanoyl-CoA + FAD <=> trans-Hex-2-enoyl-CoA + FADH2 (R04751, EC 1.3.8.7). Catalysed by acyl-CoA dehydrogenase: Dgeo_0736, Dgeo_2399.
22. trans-Hex-2-enoyl-CoA <=> (S)-Hydroxyhexanoyl-CoA. Reaction R04749. No gene is listed for this step.
23. (S)-Hydroxyhexanoyl-CoA <=> 3-Oxohexanoyl-CoA. (S)-Hydroxyhexanoyl-CoA + NAD+ <=> 3-Oxohexanoyl-CoA + NADH + H+ (R04748, EC 1.1.1.35). Catalysed by 3-hydroxyacyl-CoA dehydrogenase: Dgeo_0617, Dgeo_0754.
24. 3-Oxohexanoyl-CoA <=> Butanoyl-CoA + Acetyl-CoA. Acetyl-CoA + Butanoyl-CoA <=> CoA + 3-Oxohexanoyl-CoA (R01177, EC 2.3.1.16, 2.3.1.9). Catalysed by acetyl-CoA C-acetyltransferase: Dgeo_0755, Dgeo_1441, Dgeo_1883; acetyl-CoA acyltransferase: Dgeo_0755, Dgeo_0618.
25. Butanoyl-CoA <=> Crotonoyl-CoA. Butanoyl-CoA + FAD <=> FADH2 + Crotonoyl-CoA (R01175, EC 1.3.8.7). Catalysed by acyl-CoA dehydrogenase: Dgeo_0736, Dgeo_2399.
26. Crotonoyl-CoA <=> (S)-3-Hydroxybutanoyl-CoA. Reaction R03026. No gene is listed for this step.
27. (S)-3-Hydroxybutanoyl-CoA <=> Acetoacetyl-CoA. (S)-3-Hydroxybutanoyl-CoA + NAD+ <=> Acetoacetyl-CoA + NADH + H+ (R01975, EC 1.1.1.35). Catalysed by 3-hydroxyacyl-CoA dehydrogenase: Dgeo_0617, Dgeo_0754.
28. Acetoacetyl-CoA <=> Acetyl-CoA. 2 Acetyl-CoA <=> CoA + Acetoacetyl-CoA (R00238, EC 2.3.1.16, 2.3.1.9). Catalysed by acetyl-CoA C-acetyltransferase: Dgeo_0755, Dgeo_1441, Dgeo_1883; acetyl-CoA acyltransferase: Dgeo_0755, Dgeo_0618.

[Further reactions]
* Hexadecanoic acid => Palmitoyl-CoA. ATP + Hexadecanoic acid + CoA <=> AMP + Palmitoyl-CoA + Diphosphate (R01280, EC 6.2.1.3). Catalysed by long-chain-fatty-acid---CoA ligase: Dgeo_1070.
* Hexadecanoyl-[acp] => 3-Oxostearoyl-[acp]. Hexadecanoyl-[acp] + Malonyl-[acyl-carrier protein] <=> 3-Oxostearoyl-[acp] + Acyl-carrier protein + CO2 (R07762, EC 2.3.1.179). Catalysed by 3-oxoacyl-[acyl-carrier-protein] synthase II: Dgeo_0437.
* 3-Oxostearoyl-[acp] => (3R)-3-Hydroxyoctadecanoyl-[acyl-carrier protein]. 3-Oxostearoyl-[acp] + NADPH + H+ <=> (3R)-3-Hydroxyoctadecanoyl-[acyl-carrier protein] + NADP+ (R07763, EC 1.1.1.100). Catalysed by 3-oxoacyl-[acyl-carrier protein] reductase: Dgeo_0109, Dgeo_0435, Dgeo_1963.
* (3R)-3-Hydroxyoctadecanoyl-[acyl-carrier protein] => (2E)-Octadecenoyl-[acp]. (3R)-3-Hydroxyoctadecanoyl-[acyl-carrier protein] <=> (2E)-Octadecenoyl-[acp] + H2O (R07764, EC 2.3.1.-, 4.2.1.-). Catalysed by 3-hydroxyacyl-[acyl-carrier-protein] dehydratase: Dgeo_1182.
* (2E)-Octadecenoyl-[acp] => Octadecanoyl-[acyl-carrier protein]. (2E)-Octadecenoyl-[acp] + NADH + H+ <=> Octadecanoyl-[acyl-carrier protein] + NAD+ (R07765, EC 1.3.1.9). Catalysed by enoyl-[acyl-carrier protein] reductase I: Dgeo_0260.
* Links Octadecanoyl-[acyl-carrier protein] and Oleoyl-[acyl-carrier protein]. Octadecanoyl-[acyl-carrier protein] + 2 Reduced ferredoxin + Oxygen + 2 H+ <=> Oleoyl-[acyl-carrier protein] + 2 Oxidized ferredoxin + 2 H2O (R03370, EC 1.14.19.2). Catalysed by acyl-[acyl-carrier protein] desaturase: Dgeo_0121.

[Modules complete in this genome]
* beta-Oxidation, acyl-CoA synthesis (M00086)
* Fatty acid biosynthesis, initiation (M00082)
* Fatty acid biosynthesis, elongation (M00083)
